Arginine and proline metabolism in Thermodesulfobacterium geofontis OPF15
Subsystem of KBase model GCF_000215975.1, a genome-scale metabolic model of Thermodesulfobacterium geofontis OPF15. It holds 13 reactions and 10 genes.
The model file names no subsystems; reactions are grouped by the subsystem or pathway that their identifiers have in BiGG, VMH, KEGG or MetaCyc, so a group may be only a fragment of its pathway.

- 2-Oxoglutarate + N-Acetylornithine <=> L-Glutamate + 2-Acetamido-5-oxopentanoate in the cytosol. N2-Acetyl-L-ornithine:2-oxoglutarate aminotransferase (EC 2.6.1.11), encoded by TOPB45_RS00700. KEGG R02283.
- ATP + L-Glutamate <=> ADP + L-Glutamyl 5-phosphate in the cytosol. ATP:L-glutamate 5-phosphotransferase (EC 2.7.2.11), encoded by TOPB45_RS02250. KEGG R00239.
- NADPH + H+ + L-Glutamyl 5-phosphate => NADP + Phosphate + L-Glutamate5-semialdehyde in the cytosol. L-glutamate-5-semialdehyde:NADP+ 5-oxidoreductase (phosphorylating) (EC 1.2.1.41), encoded by TOPB45_RS02215. KEGG R03313.
- L-Glutamate5-semialdehyde => H2O + H+ + 1-Pyrroline-5-carboxylate in the cytosol. L-glutamate 5-semialdehyde dehydratase (spontaneous), no gene assigned. KEGG R03314.
- NADP + L-Proline <=> NADPH + 2 H+ + 1-Pyrroline-5-carboxylate in the cytosol. L-Proline:NADP+ 5-oxidoreductase (EC 1.5.1.2), encoded by TOPB45_RS03255. KEGG R01251.
- NAD + L-Proline <=> NADH + 2 H+ + 1-Pyrroline-5-carboxylate in the cytosol. L-Proline:NAD+ 5-oxidoreductase (EC 1.5.1.2), encoded by TOPB45_RS03255. KEGG R01248.
- Acetyl-CoA + L-Glutamate => CoA + H+ + N-Acetyl-L-glutamate in the cytosol. Acetyl-CoA:L-glutamate N-acetyltransferase (EC 2.3.1.1), encoded by TOPB45_RS07850 and TOPB45_RS02765. KEGG R00259.
- L-Glutamate + N-Acetylornithine <=> Ornithine + N-Acetyl-L-glutamate in the cytosol. N2-Acetyl-L-ornithine:L-glutamate N-acetyltransferase (EC 2.3.1.35), encoded by TOPB45_RS02765. KEGG R02282.
- Ornithine + Carbamoylphosphate => Phosphate + H+ + Citrulline in the cytosol. Carbamoyl-phosphate:L-ornithine carbamoyltransferase (EC 2.1.3.3), encoded by TOPB45_RS08400. KEGG R01398.
- Ornithine + H+ => CO2 + Putrescine in the cytosol. L-ornithine carboxy-lyase (putrescine-forming) (EC 4.1.1.17), no gene assigned. KEGG R00670.
- ATP + N-Acetyl-L-glutamate <=> ADP + n-acetylglutamyl-phosphate in the cytosol. ATP:N-acetyl-L-glutamate 5-phosphotransferase (EC 2.7.2.8), encoded by TOPB45_RS05345. KEGG R02649.
- NADPH + H+ + n-acetylglutamyl-phosphate => NADP + Phosphate + 2-Acetamido-5-oxopentanoate in the cytosol. N-acetyl-L-glutamate-5-semialdehyde:NADP+ 5-oxidoreductase (phosphrylating) (EC 1.2.1.38), encoded by TOPB45_RS03725. KEGG R03443.
- H2O + Agmatine => Urea + Putrescine in the cytosol. Agmatine amidinohydrolase (EC 3.5.3.11), encoded by TOPB45_RS04275. KEGG R01157.